AGORA2 Staphylococcus aureus M0467: Squalene and cholesterol synthesis
Organism: Staphylococcus aureus M0467
5 reactions and 5 genes.

1. Hydroxymethylglutaryl CoA synthase (HMGCOAS), EC 2.3.3.10
   CoA + H+ + Hydroxymethylglutaryl-CoA ⇌ Acetoacetyl-CoA + Acetyl-CoA + H2O  (cytosol)
   Genes: U15_RS12320

2. Mevalonate Kinase (ATP) Cytosol (MEVK1c)
   ATP + (R)-mevalonate → (R)-5-phosphonatomevalonate(3-) + ADP + H+  (cytosol)
   Genes: U15_RS15930

3. Phosphomevalonate Kinase, Cytosol (PMEVKc)
   (R)-5-phosphonatomevalonate(3-) + ATP → (R)-5-Diphosphomevalonate + ADP  (cytosol)
   Genes: U15_RS15940

4. Diphosphomevalonate Decarboxylase, Cytosol (DPMVDc)
   (R)-5-Diphosphomevalonate + ATP → ADP + CO2 + Isopentenyl diphosphate + phosphate  (cytosol)
   Genes: U15_RS15935

5. Isopentenyl-Diphosphate D-Isomerase (IPDDI), EC 5.3.3.2
   Isopentenyl diphosphate ⇌ Dimethylallyl diphosphate  (cytosol)
   Genes: U15_RS11340